Alkaloid biosynthesis II in an organism or community that the file does not name
Subsystem of universal_model_io (krotlkpt/D_glgC_FBA), a genome-scale metabolic model of an organism or community that the file does not name. It holds 5 reactions.
The model file names no subsystems; reactions are grouped by the subsystem or pathway that their identifiers have in BiGG, VMH, KEGG or MetaCyc, so a group may be only a fragment of its pathway.

1. Carboxylesterase (cocaine) (er), EC 3.1.1.84
   Cocaine + H2O -> Benzoate + Ecgonine methyl ester + H+  (endoplasmic reticulum)

2. Ecgonine methyl esterase (ER), EC 3.1.1.-
   Ecgonine methyl ester + H2O -> Ecgon r + H+ + Methanol  (endoplasmic reticulum)

3. Ecgonine isomerase (ER), EC 5.1.-.-
   Ecgon r -> Pseudoecgonine  (endoplasmic reticulum)

4. Pseudoecgonine CoA transferase (ER)
   ATP C10H12N5O13P3 + CoA + H+ + Pseudoecgonine -> AMP C10H12N5O7P + Pseudoecgonyl-CoA + Diphosphate  (endoplasmic reticulum)

5. N-Methylputrescine:oxygen oxidoreductase (deaminating), EC 1.4.3.21, 1.4.3.6
   N-Methylputrescine + O2 -> 1-Methylpyrrolinium + Hydrogen peroxide + Ammonium  (cytosol)